Reactions with no subsystem in Staphylococcus aureus subsp aureus CIG1524
Subsystem of AGORA2 Staphylococcus aureus subsp aureus CIG1524, a genome-scale metabolic model of Staphylococcus aureus subsp aureus CIG1524, version 2.01. It holds 15 reactions and 21 genes.

1. ATP synthase (four protons for one ATP) (ATPS4), EC 3.6.3.14
   ADP [cytosol] + 4 H+ [extracellular space] + phosphate [cytosol] → ATP [cytosol] + H2O [cytosol] + 3 H+ [cytosol]
   Genes: unknown gene and DH38_RS16410 and DH38_RS16415 and DH38_RS16425 and unknown genes and DH38_RS16430 and unknown gene and DH38_RS16420

2. cytochrome oxidase bd (ubiquinol-8: 2 protons) (CYTBD), EC 1.10.3.14
   2 H+ [cytosol] + 0.5 O2 [cytosol] + Ubiquinol-8 [cytosol] → H2O [cytosol] + 2 H+ [extracellular space] + Ubiquinone-8 [cytosol]
   Genes: 931454.3.1475.peg or 931454.3.1476_19.peg

3. hydrogenase (ubiquinone-8: 2 protons) (HYD1), EC 1.12.99.6
   Hydrogen [cytosol] + 2 H+ [cytosol] + Ubiquinone-8 [cytosol] → 2 H+ [extracellular space] + Ubiquinol-8 [cytosol]
   Genes: unknown genes and DH38_RS11290 and unknown gene

4. NADH dehydrogenase (ubiquinone-8 ) (NADH5), EC 1.6.5.3
   H+ + NADH + Ubiquinone-8 → NAD+ + Ubiquinol-8  (cytosol)
   Genes: (DH38_RS10615 or DH38_RS10600) or DH38_RS08605

5. Nitrate reductase (Ubiquinol-8) (NO3R1), EC 1.7.99.4
   2 H+ [cytosol] + Nitrate [cytosol] + Ubiquinol-8 [cytosol] → H2O [cytosol] + 2 H+ [extracellular space] + Nitrite [cytosol] + Ubiquinone-8 [cytosol]
   Genes: 931454.3.225_3.peg or 931454.3.226_4.peg or 931454.3.227_2.peg or 931454.3.228_1.peg

6. nitrite Reductase (NADH) (NTRIR2x), EC 1.7.1.15
   5 H+ + 3 NADH + Nitrite → 2 H2O + 3 NAD+ + Ammonium  (cytosol)
   Genes: 931454.3.230_52.peg or 931454.3.231_49.peg

7. Nitrite reductase (NADP) (NTRIR2y), EC 1.7.1.4
   5 H+ + 3 NADPH + Nitrite → 2 H2O + 3 NADP+ + Ammonium  (cytosol)
   Genes: 931454.3.230_52.peg or 931454.3.231_49.peg

8. Cytochrome oxidase, proton pump (Menaquinol) (CYOmq), EC 1.10.3.12
   4 H+ [cytosol] + Menaquinol 8 [cytosol] + 0.5 O2 [cytosol] → H2O [cytosol] + 4 H+ [extracellular space] + Menaquinone 8 [cytosol]
   Genes: 931454.3.1447_10.peg or 931454.3.1448_9.peg or 931454.3.1449_11.peg or 931454.3.1450_12.peg

9. NADH dehydrogenase (menaquinone-8 & 0 protons) (NADH10), EC 1.6.5.3
   H+ + Menaquinone 8 + NADH → Menaquinol 8 + NAD+  (cytosol)
   Genes: (DH38_RS10615 or DH38_RS10600) or DH38_RS08605

10. cytochrome oxidase bd (menaquinol-8: 2 protons) (CYTBD2), EC 1.10.3.12
   2 H+ [cytosol] + Menaquinol 8 [cytosol] + 0.5 O2 [cytosol] → H2O [cytosol] + 2 H+ [extracellular space] + Menaquinone 8 [cytosol]
   Genes: 931454.3.1475.peg or 931454.3.1476_19.peg

11. bio1
   0.0079397 10-Formyltetrahydrofolate + 0.0079397 2-Demethylmenaquinone 8 + 0.0079397 5-Methyltetrahydrofolate + 0.0079397 acyl carrier protein + 0.0018061 Peptidoglycan polymer (n subunits) + 0.0079397 Adenosylcobalamin + 0.0018061 Anteisoheptadecanoyllipoteichoic acid (n=24), linked, unsubstituted + 0.0018061 Anteisoheptadecanoyllipoteichoic acid (n=24), linked, N-acetyl-D-glucosamine + 0.0018061 Anteisoheptadecanoyllipoteichoic acid (n=24), linked, D-alanine substituted + 0.0018061 Anteisoheptadecanoyllipoteichoic acid (n=24), linked, glucose substituted + 0.26756 L-alanine + 0.0079397 S-Adenosyl-L-methionine + 0.1934 L-arginine + 0.14833 L-asparagine + 0.14833 L-aspartate + 41.2914 ATP + 0.0079397 calcium(2+) + 0.0079397 Chloride + 0.0085871 cardiolipin (tetraoctadecanoyl, n-C18:0) + 0.0085871 cardiolipin (14-methyl-hexadecanoyl, anteiso-C17) + 0.0085871 cardiolipin (15-methyl-hexadecanoyl, iso-C17) + 0.0079397 CoA + 0.0079397 Co2+ + 0.026124 CTP + 0.0079397 Cu2+ + 0.056954 L-cysteine + 0.018035 dATP + 0.0088429 dCTP + 0.0088429 dGTP + DNA replication + 0.018035 dTTP + 0.0079397 FAD + 0.0079397 Fe2+ + 0.0079397 Fe3+ + 0.261 L-glutamine + 0.261 L-glutamate + 0.40933 Glycine + 0.0018061 glycerol teichoic acid (n=45), linked, unsubstituted + 0.0018061 glycerol teichoic acid (n=45), linked, D-ala substituted + 0.0018061 glycerol teichoic acid (n=45), linked, glucose substituted + 0.0079397 Reduced glutathione + 0.042403 GTP + 41.257 H+ + 0.081948 L-histidine + 0.0018061 Isoheptadecanoyllipoteichoic acid (n=24), linked, unsubstituted + 0.0018061 Isoheptadecanoyllipoteichoic acid (n=24), linked, N-acetyl-D-glucosamine + 0.0018061 Isoheptadecanoyllipoteichoic acid (n=24), linked, D-alanine substituted + 0.0018061 Isoheptadecanoyllipoteichoic acid (n=24), linked, glucose substituted + 0.27043 L-isoleucine + 0.0079397 potassium + 0.34746 L-leucine + 0.3237 L-lysine + 0.1135 L-methionine + 0.0079397 magnesium + 0.0079397 Mn2+ + 0.0079397 Menaquinone 8 + 0.0079397 NAD+ + 0.0079397 NADP+ + 0.0085871 phosphatidylethanolamine (dioctadecanoyl, n-C18:0) + 0.0085871 Phosphatidylethanolamine (14-methyl-hexadecanoyl, anteiso-C17) + 0.0085871 Phosphatidylethanolamine (15-methyl-hexadecanoyl, iso-C17) + 0.0085871 Phosphatidylglycerol (dioctadecanoyl, n-C18:0) + 0.0085871 Phosphatidylglycerol (14-methyl-hexadecanoyl, anteiso-C17) + 0.0085871 Phosphatidylglycerol (15-methyl-hexadecanoyl, iso-C17) + 0.17619 L-phenylalanine + 0.0079397 Protoheme + 0.16103 L-proline + Protein biosynthesis + 0.0079397 Putrescine + 0.0079397 Pyridoxal 5-phosphate + 0.0079397 Ubiquinone-8 + 0.0079397 Riboflavin + RNA transcription + 0.21675 L-serine + 0.0079397 Siroheme + 0.0079397 sulfate + 0.0079397 Spermidine + 0.0018061 Stearoyllipoteichoic acid (n=24), linked, unsubstituted + 0.0018061 Stearoyllipoteichoic acid (n=24), linked, N-acetyl-D-glucosamine + 0.0018061 Stearoyllipoteichoic acid (n=24), linked, D-alanine substituted + 0.0018061 Stearoyllipoteichoic acid (n=24), linked, glucose substituted + 0.0018061 minor teichoic acid (acetylgalactosamine glucose phosphate, n=30) + 0.001806 teichuronic acid (GlcA + GalNac, 45 repeating unit) + 0.0079397 5,6,7,8-Tetrahydrofolate + 0.0079397 Thiamine diphosphate + 0.18684 L-threonine + 0.054496 L-tryptophan + 0.11104 L-tyrosine + 0.0018061 Undecaprenyl diphosphate + 0.001806 UDP-D-glucuronate + 0.028225 UTP + 0.30772 L-valine + 0.0079397 Zinc → 0.0072242 Peptidoglycan polymer (n-1 subunits) + 41.257 ADP + 0.0079397 apoprotein + Produced biomass + 0.0079397 Cobinamide + 0.0079397 5,6-Dimethylbenzimidazole + 45.354 H2O + 41.2491 phosphate + 0.1849 Diphosphate  (cytosol)

12. Nitrate reductase (Menaquinol-8) (NO3R2), EC 1.7.99.4
   2 H+ [cytosol] + Menaquinol 8 [cytosol] + Nitrate [cytosol] → H2O [cytosol] + 2 H+ [extracellular space] + Menaquinone 8 [cytosol] + Nitrite [cytosol]
   Genes: 931454.3.225_3.peg or 931454.3.226_4.peg or 931454.3.227_2.peg or 931454.3.228_1.peg

13. Trimethylamine N-oxide reductase (menaquinol 8) (TMAOR1), EC 1.6.6.9
   H+ + Menaquinol 8 + Trimethylamine N-oxide → H2O + Menaquinone 8 + trimethylamine  (cytosol)

14. NADH dehydrogenase (demethylmenaquinone-8 & 0 protons) (NADH9), EC 1.6.5.3
   2-Demethylmenaquinone 8 + H+ + NADH → 2-Demethylmenaquinol 8 + NAD+  (cytosol)
   Genes: (DH38_RS10600 or DH38_RS10615) or DH38_RS08605

15. Trimethylamine N-oxide reductase (demethylmenaquinol 8) (TMAOR2), EC 1.6.6.9
   2-Demethylmenaquinol 8 + H+ + Trimethylamine N-oxide → 2-Demethylmenaquinone 8 + H2O + trimethylamine  (cytosol)

Genes: DH38_RS16410, DH38_RS16415, DH38_RS16425, DH38_RS16430, DH38_RS16420, 931454.3.1447_10.peg, 931454.3.1448_9.peg, 931454.3.1449_11.peg, 931454.3.1450_12.peg, 931454.3.1475.peg, 931454.3.1476_19.peg, DH38_RS11290, DH38_RS10615, DH38_RS10600, DH38_RS08605, 931454.3.225_3.peg, 931454.3.226_4.peg, 931454.3.227_2.peg, 931454.3.228_1.peg, 931454.3.230_52.peg, 931454.3.231_49.peg